One subsystem of Model Exported from COBRA Toolbox (emilpaulitz/PCM), a genome-scale metabolic model of an organism or community that the file does not name: 6 reactions and 1 gene.

- H2O, water + L-Arginine + 0.00931979 prot_Q9ZPF5 -> L-Ornithine + Urea in the chloroplast. L-arginine amidinohydrolase (EC 3.5.3.1), encoded by At4g08870. Imported from aragem model, gpr from Uniprot
- L-Ornithine + Urea + 0.00931979 prot_Q9ZPF5 -> H2O, water + L-Arginine in the chloroplast. L-arginine amidinohydrolase (reversible) (EC 3.5.3.1), encoded by At4g08870. Imported from aragem model, gpr from Uniprot
- H2O, water + H+, proton + (S)-1-pyrroline-5-carboxylate -> L-glutamic in the chloroplast. (spontaneous) (reversible), no gene assigned.
- Glutamate + L-glutamic + 0.446876 prot_standard -> alpha-Ketoglutarate, 2-Oxoglutarate + L-Ornithine + H+, proton in the chloroplast. L-ornithine:2-oxo-acid aminotransferase (reversible) (EC 2.6.1.13), no gene assigned. Evidence and GPR from Uniprot or BRENDA
- alpha-Ketoglutarate, 2-Oxoglutarate + L-Ornithine + H+, proton + 0.446876 prot_standard -> Glutamate + L-glutamic in the chloroplast. L-ornithine:2-oxo-acid aminotransferase (EC 2.6.1.13), no gene assigned. Evidence and GPR from Uniprot or BRENDA
- L-glutamic -> H2O, water + H+, proton + (S)-1-pyrroline-5-carboxylate in the chloroplast. (spontaneous), no gene assigned.

Subsystem: MetaCyc:L-arginine degradation VI (arginase 2 pathway)